# Metabolic pathways - Acinetobacter cumulans (part 2 of 6)
KEGG pathway acum01100
Organism: Acinetobacter cumulans (Prokaryotes > Bacteria > other Gammaproteobacteria > Acinetobacter)
Derived from the reference map by orthology, which does not show that the pathway is active here.

## Histidine biosynthesis, PRPP => histidine (module M00026, complete in this genome)
(1) 5-Phospho-alpha-D-ribose 1-diphosphate <=> 1-(5-Phospho-D-ribosyl)-ATP. 1-(5-Phospho-D-ribosyl)-ATP + Diphosphate <=> ATP + 5-Phospho-alpha-D-ribose 1-diphosphate (R01071, EC 2.4.2.17). Catalysed by ATP phosphoribosyltransferase: C9E88_007195; ATP phosphoribosyltransferase regulatory subunit: C9E88_014170.
(2) 1-(5-Phospho-D-ribosyl)-ATP <=> Phosphoribosyl-AMP. 1-(5-Phospho-D-ribosyl)-ATP + H2O <=> Phosphoribosyl-AMP + Diphosphate (R04035, EC 3.6.1.31). Catalysed by phosphoribosyl-AMP cyclohydrolase / phosphoribosyl-ATP pyrophosphohydrolase: C9E88_002675.
(3) Phosphoribosyl-AMP <=> 5-(5-Phospho-D-ribosylaminoformimino)-1-(5-phosphoribosyl)-imidazole-4-carboxamide. Phosphoribosyl-AMP + H2O <=> 5-(5-Phospho-D-ribosylaminoformimino)-1-(5-phosphoribosyl)-imidazole-4-carboxamide (R04037, EC 3.5.4.19). Catalysed by phosphoribosyl-AMP cyclohydrolase / phosphoribosyl-ATP pyrophosphohydrolase: C9E88_002675.
(4) 5-(5-Phospho-D-ribosylaminoformimino)-1-(5-phosphoribosyl)-imidazole-4-carboxamide <=> N-(5'-Phospho-D-1'-ribulosylformimino)-5-amino-1-(5''-phospho-D-ribosyl)-4-imidazolecarboxamide (R04640, EC 5.3.1.16). Catalysed by phosphoribosylformimino-5-aminoimidazole carboxamide ribotide isomerase: hisA (C9E88_005270).
(5) N-(5'-Phospho-D-1'-ribulosylformimino)-5-amino-1-(5''-phospho-D-ribosyl)-4-imidazolecarboxamide <=> D-erythro-1-(Imidazol-4-yl)glycerol 3-phosphate. N-(5'-Phospho-D-1'-ribulosylformimino)-5-amino-1-(5''-phospho-D-ribosyl)-4-imidazolecarboxamide + L-Glutamine <=> D-erythro-1-(Imidazol-4-yl)glycerol 3-phosphate + 1-(5'-Phosphoribosyl)-5-amino-4-imidazolecarboxamide + L-Glutamate (R04558, EC 4.3.2.10). Catalysed by imidazole glycerol-phosphate synthase subunit HisF: hisF (C9E88_005230); imidazole glycerol-phosphate synthase subunit HisH: hisH (C9E88_005285).
(6) D-erythro-1-(Imidazol-4-yl)glycerol 3-phosphate <=> 3-(Imidazol-4-yl)-2-oxopropyl phosphate. D-erythro-1-(Imidazol-4-yl)glycerol 3-phosphate <=> 3-(Imidazol-4-yl)-2-oxopropyl phosphate + H2O (R03457, EC 4.2.1.19). Catalysed by imidazoleglycerol-phosphate dehydratase: hisB (C9E88_005290).
(7) 3-(Imidazol-4-yl)-2-oxopropyl phosphate <=> L-Histidinol phosphate. L-Histidinol phosphate + 2-Oxoglutarate <=> 3-(Imidazol-4-yl)-2-oxopropyl phosphate + L-Glutamate (R03243, EC 2.6.1.9). Catalysed by histidinol-phosphate aminotransferase: C9E88_007205, C9E88_014280.
(8) L-Histidinol phosphate <=> L-Histidinol. L-Histidinol phosphate + H2O <=> L-Histidinol + Orthophosphate (R03013, EC 3.1.3.15). Catalysed by histidinol-phosphatase: C9E88_006145.
(9) L-Histidinol <=> L-Histidinal. L-Histidinol + NAD+ <=> L-Histidinal + NADH + H+ (R03012, EC 1.1.1.23). Catalysed by histidinol dehydrogenase: hisD (C9E88_007200).
(10) L-Histidinal <=> L-Histidine. L-Histidinal + H2O + NAD+ <=> L-Histidine + NADH + H+ (R01163, EC 1.1.1.23). Catalysed by histidinol dehydrogenase: hisD.

## Lysine biosynthesis, succinyl-DAP pathway, aspartate => lysine (module M00016, complete in this genome)
(1) L-Aspartate <=> 4-Phospho-L-aspartate. ATP + L-Aspartate <=> ADP + 4-Phospho-L-aspartate (R00480, EC 2.7.2.4). Catalysed by aspartate kinase: C9E88_014205.
(2) 4-Phospho-L-aspartate <=> L-Aspartate 4-semialdehyde. L-Aspartate 4-semialdehyde + Orthophosphate + NADP+ <=> 4-Phospho-L-aspartate + NADPH + H+ (R02291, EC 1.2.1.11). Catalysed by aspartate-semialdehyde dehydrogenase: asd (C9E88_006235).
(3) L-Aspartate 4-semialdehyde <=> (2S,4S)-4-Hydroxy-2,3,4,5-tetrahydrodipicolinate. L-Aspartate 4-semialdehyde + Pyruvate <=> (2S,4S)-4-Hydroxy-2,3,4,5-tetrahydrodipicolinate + H2O (R10147, EC 4.3.3.7). Catalysed by 4-hydroxy-tetrahydrodipicolinate synthase: C9E88_004635.
(4) (2S,4S)-4-Hydroxy-2,3,4,5-tetrahydrodipicolinate <=> 2,3,4,5-Tetrahydrodipicolinate. 2,3,4,5-Tetrahydrodipicolinate + NAD+ + H2O <=> (2S,4S)-4-Hydroxy-2,3,4,5-tetrahydrodipicolinate + NADH + H+ (R04198, EC 1.17.1.8). Catalysed by 4-hydroxy-tetrahydrodipicolinate reductase: dapB (C9E88_003995). Alternatively: 2,3,4,5-Tetrahydrodipicolinate + NADP+ + H2O <=> (2S,4S)-4-Hydroxy-2,3,4,5-tetrahydrodipicolinate + NADPH + H+ (R04199, EC 1.17.1.8). Catalysed by 4-hydroxy-tetrahydrodipicolinate reductase: dapB.
(5) 2,3,4,5-Tetrahydrodipicolinate <=> N-Succinyl-2-L-amino-6-oxoheptanedioate. Succinyl-CoA + 2,3,4,5-Tetrahydrodipicolinate + H2O <=> CoA + N-Succinyl-2-L-amino-6-oxoheptanedioate (R04365, EC 2.3.1.117). Catalysed by 2,3,4,5-tetrahydropyridine-2,6-dicarboxylate N-succinyltransferase: dapD (C9E88_014990).
(6) N-Succinyl-2-L-amino-6-oxoheptanedioate <=> N-Succinyl-LL-2,6-diaminoheptanedioate. N-Succinyl-LL-2,6-diaminoheptanedioate + 2-Oxoglutarate <=> N-Succinyl-2-L-amino-6-oxoheptanedioate + L-Glutamate (R04475, EC 2.6.1.17). Catalysed by acetylornithine/N-succinyldiaminopimelate aminotransferase: C9E88_009530; N-succinyldiaminopimelate aminotransferase: dapC (C9E88_014090).
(7) N-Succinyl-LL-2,6-diaminoheptanedioate <=> LL-2,6-Diaminoheptanedioate. N-Succinyl-LL-2,6-diaminoheptanedioate + H2O <=> Succinate + LL-2,6-Diaminoheptanedioate (R02734, EC 3.5.1.18). Catalysed by succinyl-diaminopimelate desuccinylase: dapE (C9E88_007770).
(8) LL-2,6-Diaminoheptanedioate <=> meso-2,6-Diaminoheptanedioate (R02735, EC 5.1.1.7). Catalysed by diaminopimelate epimerase: dapF (C9E88_015335).
(9) meso-2,6-Diaminoheptanedioate <=> L-Lysine. meso-2,6-Diaminoheptanedioate <=> L-Lysine + CO2 (R00451, EC 4.1.1.20). Catalysed by diaminopimelate decarboxylase: lysA (C9E88_015340).

## Pimeloyl-ACP biosynthesis, BioC-BioH pathway, malonyl-ACP => pimeloyl-ACP (module M00572, complete in this genome)
(1) Malonyl-[acyl-carrier protein] <=> Malonyl-[acp] methyl ester. S-Adenosyl-L-methionine + Malonyl-[acyl-carrier protein] <=> S-Adenosyl-L-homocysteine + Malonyl-[acp] methyl ester (R09543, EC 2.1.1.197). Catalysed by malonyl-CoA O-methyltransferase: bioC (C9E88_007465).
(2) Malonyl-[acp] methyl ester <=> 3-Ketoglutaryl-[acp] methyl ester. Malonyl-[acp] methyl ester + Malonyl-[acyl-carrier protein] <=> 3-Ketoglutaryl-[acp] methyl ester + CO2 + Acyl-carrier protein (R10115, EC 2.3.1.41). Catalysed by 3-oxoacyl-[acyl-carrier-protein] synthase I: C9E88_007545.
(3) 3-Ketoglutaryl-[acp] methyl ester <=> 3-Hydroxyglutaryl-[acp] methyl ester. 3-Ketoglutaryl-[acp] methyl ester + NADPH + H+ <=> 3-Hydroxyglutaryl-[acp] methyl ester + NADP+ (R10116, EC 1.1.1.100). Catalysed by 3-oxoacyl-[acyl-carrier protein] reductase: C9E88_006260, fabG, C9E88_013470.
(4) 3-Hydroxyglutaryl-[acp] methyl ester <=> Enoylglutaryl-[acp] methyl ester. 3-Hydroxyglutaryl-[acp] methyl ester <=> Enoylglutaryl-[acp] methyl ester + H2O (R10117, EC 4.2.1.59). Catalysed by 3-hydroxyacyl-[acyl-carrier-protein] dehydratase: fabZ.
(5) Enoylglutaryl-[acp] methyl ester <=> Glutaryl-[acp] methyl ester. Enoylglutaryl-[acp] methyl ester + NADPH + H+ <=> Glutaryl-[acp] methyl ester + NADP+ (R10118, EC 1.3.1.10). Catalysed by enoyl-[acyl-carrier protein] reductase I: C9E88_006665.
(6) Glutaryl-[acp] methyl ester <=> 3-Ketopimeloyl-[acp] methyl ester. Glutaryl-[acp] methyl ester + Malonyl-[acyl-carrier protein] <=> 3-Ketopimeloyl-[acp] methyl ester + CO2 + Acyl-carrier protein (R10119, EC 2.3.1.41). Catalysed by 3-oxoacyl-[acyl-carrier-protein] synthase I: C9E88_007545.
(7) 3-Ketopimeloyl-[acp] methyl ester <=> 3-Hydroxypimeloyl-[acp] methyl ester. 3-Ketopimeloyl-[acp] methyl ester + NADPH + H+ <=> 3-Hydroxypimeloyl-[acp] methyl ester + NADP+ (R10120, EC 1.1.1.100). Catalysed by 3-oxoacyl-[acyl-carrier protein] reductase: C9E88_006260, fabG, C9E88_013470.
(8) 3-Hydroxypimeloyl-[acp] methyl ester <=> Enoylpimeloyl-[acp] methyl ester. 3-Hydroxypimeloyl-[acp] methyl ester <=> Enoylpimeloyl-[acp] methyl ester + H2O (R10121, EC 4.2.1.59). Catalysed by 3-hydroxyacyl-[acyl-carrier-protein] dehydratase: fabZ.
(9) Enoylpimeloyl-[acp] methyl ester <=> Pimeloyl-[acyl-carrier protein] methyl ester. Enoylpimeloyl-[acp] methyl ester + NADPH + H+ <=> Pimeloyl-[acyl-carrier protein] methyl ester + NADP+ (R10122, EC 1.3.1.10). Catalysed by enoyl-[acyl-carrier protein] reductase I: C9E88_006665.
(10) Pimeloyl-[acyl-carrier protein] methyl ester <=> Pimeloyl-[acyl-carrier protein]. Pimeloyl-[acyl-carrier protein] methyl ester + H2O <=> Pimeloyl-[acyl-carrier protein] + Methanol (R09725, EC 3.1.1.85). Catalysed by pimeloyl-[acyl-carrier protein] methyl ester esterase: C9E88_007450.

## Gluconeogenesis, oxaloacetate => fructose-6P (module M00003, complete in this genome)
(1) Oxaloacetate <=> Phosphoenolpyruvate. GTP + Oxaloacetate <=> GDP + Phosphoenolpyruvate + CO2 (R00431, EC 4.1.1.32). Catalysed by phosphoenolpyruvate carboxykinase (GTP): C9E88_008445. Alternatively: ITP + Oxaloacetate <=> IDP + Phosphoenolpyruvate + CO2 (R00726, EC 4.1.1.32). Catalysed by phosphoenolpyruvate carboxykinase (GTP): C9E88_008445.
(2) Phosphoenolpyruvate <=> 2-Phospho-D-glycerate. 2-Phospho-D-glycerate <=> Phosphoenolpyruvate + H2O (R00658, EC 4.2.1.11). Catalysed by enolase 1/2/3: C9E88_011430.
(3) 2-Phospho-D-glycerate <=> 3-Phospho-D-glycerate (R01518, EC 5.4.2.12). Catalysed by 2,3-bisphosphoglycerate-independent phosphoglycerate mutase: C9E88_002955.
(4) 3-Phospho-D-glycerate <=> 3-Phospho-D-glyceroyl phosphate. ATP + 3-Phospho-D-glycerate <=> ADP + 3-Phospho-D-glyceroyl phosphate (R01512, EC 2.7.2.3). Catalysed by phosphoglycerate kinase: pgk (C9E88_010710).
(5) 3-Phospho-D-glyceroyl phosphate <=> D-Glyceraldehyde 3-phosphate. D-Glyceraldehyde 3-phosphate + Orthophosphate + NAD+ <=> 3-Phospho-D-glyceroyl phosphate + NADH + H+ (R01061, EC 1.2.1.12). Catalysed by glyceraldehyde 3-phosphate dehydrogenase (phosphorylating): C9E88_009330, gap (C9E88_014195).
(6) D-Glyceraldehyde 3-phosphate <=> Glycerone phosphate (R01015, EC 5.3.1.1). Catalysed by triosephosphate isomerase (TIM): C9E88_002765.
(7) Glycerone phosphate + D-Glyceraldehyde 3-phosphate <=> D-Fructose 1,6-bisphosphate. D-Fructose 1,6-bisphosphate <=> Glycerone phosphate + D-Glyceraldehyde 3-phosphate (R01068, EC 4.1.2.13). Catalysed by fructose-bisphosphate aldolase, class II: C9E88_010720.
(8) D-Fructose 1,6-bisphosphate <=> D-Fructose 6-phosphate. D-Fructose 1,6-bisphosphate + H2O <=> D-Fructose 6-phosphate + Orthophosphate (R00762, EC 3.1.3.11). Catalysed by fructose-1,6-bisphosphatase I: C9E88_015145.

## Deoxyribonucleotide biosynthesis, ADP/GDP/CDP/UDP => dATP/dGTP/dCTP/dUTP (module M00053, complete in this genome)
(1) ADP <=> dADP. dADP + Thioredoxin disulfide + H2O <=> Thioredoxin + ADP (R02017, EC 1.17.4.1). Catalysed by ribonucleoside-diphosphate reductase alpha chain: C9E88_000310; ribonucleoside-diphosphate reductase beta chain: C9E88_000315.
(2) dADP <=> dATP. ATP + dADP <=> ADP + dATP (R01137, EC 2.7.4.6). Catalysed by nucleoside-diphosphate kinase: C9E88_006825.
(3) New starting compound: GDP <=> dGDP. dGDP + Thioredoxin disulfide + H2O <=> GDP + Thioredoxin (R02019, EC 1.17.4.1). Catalysed by ribonucleoside-diphosphate reductase alpha chain: C9E88_000310; ribonucleoside-diphosphate reductase beta chain: C9E88_000315.
(4) dGDP <=> dGTP. ATP + dGDP <=> ADP + dGTP (R01857, EC 2.7.4.6). Catalysed by nucleoside-diphosphate kinase: C9E88_006825.
(5) New starting compound: CDP <=> dCDP. dCDP + Thioredoxin disulfide + H2O <=> Thioredoxin + CDP (R02024, EC 1.17.4.1). Catalysed by ribonucleoside-diphosphate reductase alpha chain: C9E88_000310; ribonucleoside-diphosphate reductase beta chain: C9E88_000315.
(6) dCDP <=> dCTP. ATP + dCDP <=> ADP + dCTP (R02326, EC 2.7.4.6). Catalysed by nucleoside-diphosphate kinase: C9E88_006825.
(7) New starting compound: UDP <=> dUDP. dUDP + Thioredoxin disulfide + H2O <=> Thioredoxin + UDP (R02018, EC 1.17.4.1). Catalysed by ribonucleoside-diphosphate reductase alpha chain: C9E88_000310; ribonucleoside-diphosphate reductase beta chain: C9E88_000315.
(8) dUDP <=> dUTP. ATP + dUDP <=> ADP + dUTP (R02331, EC 2.7.4.6). Catalysed by nucleoside-diphosphate kinase: C9E88_006825.

## Benzoate degradation, benzoate => catechol / methylbenzoate => methylcatechol (module M00551, complete in this genome)
(1) Benzoate <=> (1R,6S)-1,6-Dihydroxycyclohexa-2,4-diene-1-carboxylate. Benzoate + NADH + H+ + Oxygen <=> (1R,6S)-1,6-Dihydroxycyclohexa-2,4-diene-1-carboxylate + NAD+ (R05621, EC 1.14.12.10). Catalysed by benzoate/toluate 1,2-dioxygenase subunit alpha: benA (C9E88_012195); benzoate/toluate 1,2-dioxygenase subunit beta: benB (C9E88_012200); benzoate/toluate 1,2-dioxygenase reductase component: C9E88_012205.
(2) (1R,6S)-1,6-Dihydroxycyclohexa-2,4-diene-1-carboxylate <=> Catechol. (1R,6S)-1,6-Dihydroxycyclohexa-2,4-diene-1-carboxylate + NAD+ <=> Catechol + NADH + CO2 + H+ (R00813, EC 1.3.1.25). Catalysed by dihydroxycyclohexadiene carboxylate dehydrogenase: C9E88_012210.
(3) New starting compound: Toluate <=> cis-1,2-Dihydroxy-4-methylcyclohexa-3,5-diene-1-carboxylate. Toluate + Oxygen + NADH + H+ <=> cis-1,2-Dihydroxy-4-methylcyclohexa-3,5-diene-1-carboxylate + NAD+ (R05290, EC 1.14.12.-). Catalysed by benzoate/toluate 1,2-dioxygenase subunit alpha: benA; benzoate/toluate 1,2-dioxygenase subunit beta: benB; benzoate/toluate 1,2-dioxygenase reductase component: C9E88_012205.
(4) cis-1,2-Dihydroxy-4-methylcyclohexa-3,5-diene-1-carboxylate <=> 4-Methylcatechol. cis-1,2-Dihydroxy-4-methylcyclohexa-3,5-diene-1-carboxylate + NAD+ <=> 4-Methylcatechol + CO2 + NADH + H+ (R05292, EC 1.3.1.67). Catalysed by dihydroxycyclohexadiene carboxylate dehydrogenase: C9E88_012210.
(5) New starting compound: o-Toluate <=> 1,2-Dihydroxy-6-methylcyclohexa-3,5-dienecarboxylate. o-Toluate + Oxygen + NADH + H+ <=> 1,2-Dihydroxy-6-methylcyclohexa-3,5-dienecarboxylate + NAD+ (R05428, EC 1.14.12.-). Catalysed by benzoate/toluate 1,2-dioxygenase subunit alpha: benA; benzoate/toluate 1,2-dioxygenase subunit beta: benB; benzoate/toluate 1,2-dioxygenase reductase component: C9E88_012205.
(6) 1,2-Dihydroxy-6-methylcyclohexa-3,5-dienecarboxylate <=> 2,3-Dihydroxytoluene. 1,2-Dihydroxy-6-methylcyclohexa-3,5-dienecarboxylate + NAD+ <=> 2,3-Dihydroxytoluene + NADH + CO2 + H+ (R05314, EC 1.3.1.68). Catalysed by dihydroxycyclohexadiene carboxylate dehydrogenase: C9E88_012210.
(7) New starting compound: m-Methylbenzoate <=> 1,6-Dihydroxy-5-methylcyclohexa-2,4-dienecarboxylate. m-Methylbenzoate + NADH + Oxygen + H+ <=> 1,6-Dihydroxy-5-methylcyclohexa-2,4-dienecarboxylate + NAD+ (R05665, EC 1.14.12.-). Catalysed by benzoate/toluate 1,2-dioxygenase subunit alpha: benA; benzoate/toluate 1,2-dioxygenase subunit beta: benB; benzoate/toluate 1,2-dioxygenase reductase component: C9E88_012205.
(8) 1,6-Dihydroxy-5-methylcyclohexa-2,4-dienecarboxylate <=> 2,3-Dihydroxytoluene. 1,6-Dihydroxy-5-methylcyclohexa-2,4-dienecarboxylate + NAD+ <=> 2,3-Dihydroxytoluene + CO2 + NADH + H+ (R05309, EC 1.3.1.-). Catalysed by dihydroxycyclohexadiene carboxylate dehydrogenase: C9E88_012210.

## Siroheme biosynthesis, glutamyl-tRNA => siroheme (module M00846, complete in this genome)
(1) L-Glutamyl-tRNA(Glu) <=> (S)-4-Amino-5-oxopentanoate. Reaction R04109 (C9E88_015720, C9E88_17265), as in step 2 of module M00121.
(2) (S)-4-Amino-5-oxopentanoate <=> 5-Aminolevulinate. Reaction R02272 (hemL), as in step 3 of module M00121.
(3) 5-Aminolevulinate <=> Porphobilinogen. Reaction R00036 (hemB), as in step 4 of module M00121.
(4) Porphobilinogen <=> Hydroxymethylbilane. Reaction R00084 (hemC), as in step 5 of module M00121.
(5) Hydroxymethylbilane <=> Uroporphyrinogen III. Reaction R03165 (C9E88_005415), as in step 6 of module M00121.
(6) Uroporphyrinogen III <=> Precorrin 2. 2 S-Adenosyl-L-methionine + Uroporphyrinogen III <=> 2 S-Adenosyl-L-homocysteine + Precorrin 2 (R03194, EC 2.1.1.107). Catalysed by uroporphyrin-III C-methyltransferase / precorrin-2 dehydrogenase / sirohydrochlorin ferrochelatase: cobA (C9E88_011970), cobA (C9E88_015880), cobA (C9E88_17105).
(7) Precorrin 2 <=> Sirohydrochlorin. Precorrin 2 + NAD+ <=> Sirohydrochlorin + NADH + H+ (R03947, EC 1.3.1.76). Catalysed by uroporphyrin-III C-methyltransferase / precorrin-2 dehydrogenase / sirohydrochlorin ferrochelatase: cobA.
(8) Sirohydrochlorin <=> Siroheme. Siroheme + 2 H+ <=> Fe2+ + Sirohydrochlorin (R02864, EC 4.99.1.4). Catalysed by uroporphyrin-III C-methyltransferase / precorrin-2 dehydrogenase / sirohydrochlorin ferrochelatase: cobA.

## PreQ1 biosynthesis, GTP => 7-Aminomethyl-7-deazaguanine (module M00988, complete in this genome)
(1) GTP <=> Formamidopyrimidine nucleoside triphosphate. Reaction R00428 (folE), as in step 1 of module M00126.
(2) Formamidopyrimidine nucleoside triphosphate <=> 2,5-Diaminopyrimidine nucleoside triphosphate. Reaction R05046 (folE), as in step 2 of module M00126.
(3) 2,5-Diaminopyrimidine nucleoside triphosphate <=> 2,5-Diamino-6-(5'-triphosphoryl-3',4'-trihydroxy-2'-oxopentyl)-amino-4-oxopyrimidine. Reaction R05048 (folE), as in step 3 of module M00126.
(4) 2,5-Diamino-6-(5'-triphosphoryl-3',4'-trihydroxy-2'-oxopentyl)-amino-4-oxopyrimidine <=> 7,8-Dihydroneopterin 3'-triphosphate. Reaction R04639 (folE), as in step 4 of module M00126.
(5) 7,8-Dihydroneopterin 3'-triphosphate <=> 6-Carboxy-5,6,7,8-tetrahydropterin. 7,8-Dihydroneopterin 3'-triphosphate + H2O <=> 6-Carboxy-5,6,7,8-tetrahydropterin + Acetaldehyde + Triphosphate (R09959, EC 4.1.2.50). Catalysed by 6-pyruvoyltetrahydropterin/6-carboxytetrahydropterin synthase: C9E88_013670.
(6) 6-Carboxy-5,6,7,8-tetrahydropterin <=> 7-Carboxy-7-carbaguanine. 6-Carboxy-5,6,7,8-tetrahydropterin <=> 7-Carboxy-7-carbaguanine + Ammonia (R10002, EC 4.3.99.3). Catalysed by 7-carboxy-7-deazaguanine synthase: queE (C9E88_014995).
(7) 7-Carboxy-7-carbaguanine <=> 7-Cyano-7-carbaguanine. 2 ATP + Ammonia + 7-Carboxy-7-carbaguanine <=> 2 AMP + 2 Diphosphate + 7-Cyano-7-carbaguanine (R09978, EC 6.3.4.20). Catalysed by 7-cyano-7-deazaguanine synthase: queC (C9E88_015000).
(8) 7-Cyano-7-carbaguanine <=> 7-Aminomethyl-7-carbaguanine. 7-Aminomethyl-7-carbaguanine + 2 NADP+ <=> 7-Cyano-7-carbaguanine + 2 NADPH + 2 H+ (R07605, EC 1.7.1.13). Catalysed by 7-cyano-7-deazaguanine reductase: queF (C9E88_014765).

## Methylcitrate cycle (module M00982, complete in this genome)
(1) Oxaloacetate + Propanoyl-CoA <=> 2-Methylcitrate. 2-Methylcitrate + CoA <=> Propanoyl-CoA + Oxaloacetate + H2O (R00931, EC 2.3.3.5). Catalysed by 2-methylcitrate synthase: prpC.
(2) 2-Methylcitrate <=> 2-Methyl-trans-aconitate. 2-Methylcitrate <=> 2-Methyl-trans-aconitate + H2O (R11263, EC 4.2.1.117). Catalysed by 2-methylcitrate dehydratase (2-methyl-trans-aconitate forming): acnD (C9E88_000450).
(3) 2-Methyl-trans-aconitate <=> (Z)-But-2-ene-1,2,3-tricarboxylate (R11264, EC 5.3.3.-). Catalysed by 2-methylaconitate isomerase: prpF (C9E88_016080), prpF (C9E88_16905).
(4) (Z)-But-2-ene-1,2,3-tricarboxylate <=> (2S,3R)-3-Hydroxybutane-1,2,3-tricarboxylate. (2S,3R)-3-Hydroxybutane-1,2,3-tricarboxylate <=> (Z)-But-2-ene-1,2,3-tricarboxylate + H2O (R04425, EC 4.2.1.99). Catalysed by aconitate hydratase 2 / 2-methylisocitrate dehydratase: C9E88_013100.
(5) (2S,3R)-3-Hydroxybutane-1,2,3-tricarboxylate <=> Succinate. (2S,3R)-3-Hydroxybutane-1,2,3-tricarboxylate <=> Pyruvate + Succinate (R00409, EC 4.1.3.30). Catalysed by isocitrate/methylisocitrate lyase: C9E88_016395, C9E88_17430; methylisocitrate lyase: prpB (C9E88_011075).
(6) Succinate <=> Fumarate. Reaction R02164 (C9E88_008300, sdhB, sdhC, sdhD), as in step 8 of module M00009.
(7) Fumarate <=> (S)-Malate. Reaction R01082 (C9E88_006565, fumC), as in step 9 of module M00009.
(8) (S)-Malate <=> Oxaloacetate. Reaction R00342 (C9E88_001665), as in step 10 of module M00009.

## Shikimate pathway, phosphoenolpyruvate + erythrose-4P => chorismate (module M00022, complete in this genome)
(1) Phosphoenolpyruvate + D-Erythrose 4-phosphate <=> 2-Dehydro-3-deoxy-D-arabino-heptonate 7-phosphate. Phosphoenolpyruvate + D-Erythrose 4-phosphate + H2O <=> 2-Dehydro-3-deoxy-D-arabino-heptonate 7-phosphate + Orthophosphate (R01826, EC 2.5.1.54). Catalysed by 3-deoxy-7-phosphoheptulonate synthase: C9E88_011175, C9E88_012595.
(2) 2-Dehydro-3-deoxy-D-arabino-heptonate 7-phosphate <=> 3-Dehydroquinate. 2-Dehydro-3-deoxy-D-arabino-heptonate 7-phosphate <=> 3-Dehydroquinate + Orthophosphate (R03083, EC 4.2.3.4). Catalysed by 3-dehydroquinate synthase: aroB (C9E88_002550).
(3) 3-Dehydroquinate <=> 3-Dehydroshikimate. 3-Dehydroquinate <=> 3-Dehydroshikimate + H2O (R03084, EC 4.2.1.10). Catalysed by 3-dehydroquinate dehydratase II: aroQ (C9E88_011685).
(4) 3-Dehydroshikimate <=> Shikimate. Shikimate + NADP+ <=> 3-Dehydroshikimate + NADPH + H+ (R02413, EC 1.1.1.25). Catalysed by shikimate dehydrogenase: aroE (C9E88_002170).
(5) Shikimate <=> Shikimate 3-phosphate. ATP + Shikimate <=> ADP + Shikimate 3-phosphate (R02412, EC 2.7.1.71). Catalysed by shikimate kinase: aroK (C9E88_002555).
(6) Shikimate 3-phosphate <=> 5-O-(1-Carboxyvinyl)-3-phosphoshikimate. Phosphoenolpyruvate + Shikimate 3-phosphate <=> Orthophosphate + 5-O-(1-Carboxyvinyl)-3-phosphoshikimate (R03460, EC 2.5.1.19). Catalysed by cyclohexadieny/prephenate dehydrogenase / 3-phosphoshikimate 1-carboxyvinyltransferase: C9E88_014275.
(7) 5-O-(1-Carboxyvinyl)-3-phosphoshikimate <=> Chorismate. 5-O-(1-Carboxyvinyl)-3-phosphoshikimate <=> Chorismate + Orthophosphate (R01714, EC 4.2.3.5). Catalysed by chorismate synthase: aroC (C9E88_011135).

## UDP-MurNAc biosynthesis, Fru-6P => UDP-MurNAc (module M00995, complete in this genome)
(1) D-Fructose 6-phosphate <=> D-Glucosamine 6-phosphate. L-Glutamine + D-Fructose 6-phosphate <=> L-Glutamate + D-Glucosamine 6-phosphate (R00768, EC 2.6.1.16). Catalysed by glutamine---fructose-6-phosphate transaminase (isomerizing): glmS (C9E88_003770).
(2) D-Glucosamine 6-phosphate <=> alpha-D-Glucosamine 1-phosphate. alpha-D-Glucosamine 1-phosphate <=> D-Glucosamine 6-phosphate (R02060, EC 5.4.2.10). Catalysed by phosphoglucosamine mutase: glmM (C9E88_004955), C9E88_016595.
(3) alpha-D-Glucosamine 1-phosphate <=> N-Acetyl-alpha-D-glucosamine 1-phosphate. Acetyl-CoA + alpha-D-Glucosamine 1-phosphate <=> CoA + N-Acetyl-alpha-D-glucosamine 1-phosphate (R05332, EC 2.3.1.157). Catalysed by bifunctional UDP-N-acetylglucosamine pyrophosphorylase / glucosamine-1-phosphate N-acetyltransferase: glmU (C9E88_003765).
(4) N-Acetyl-alpha-D-glucosamine 1-phosphate <=> UDP-N-acetyl-alpha-D-glucosamine. UTP + N-Acetyl-alpha-D-glucosamine 1-phosphate <=> Diphosphate + UDP-N-acetyl-alpha-D-glucosamine (R00416, EC 2.7.7.23). Catalysed by bifunctional UDP-N-acetylglucosamine pyrophosphorylase / glucosamine-1-phosphate N-acetyltransferase: glmU.
(5) UDP-N-acetyl-alpha-D-glucosamine <=> UDP-N-acetyl-3-(1-carboxyvinyl)-D-glucosamine. Phosphoenolpyruvate + UDP-N-acetyl-alpha-D-glucosamine <=> UDP-N-acetyl-3-(1-carboxyvinyl)-D-glucosamine + Orthophosphate (R00660, EC 2.5.1.7). Catalysed by UDP-N-acetylglucosamine 1-carboxyvinyltransferase: murA (C9E88_007190).
(6) UDP-N-acetyl-3-(1-carboxyvinyl)-D-glucosamine <=> UDP-N-acetylmuramate. UDP-N-acetylmuramate + NAD+ <=> UDP-N-acetyl-3-(1-carboxyvinyl)-D-glucosamine + NADH + H+ (R03191, EC 1.3.1.98). Catalysed by UDP-N-acetylmuramate dehydrogenase: murB (C9E88_013420). Alternatively: UDP-N-acetylmuramate + NADP+ <=> UDP-N-acetyl-3-(1-carboxyvinyl)-D-glucosamine + NADPH + H+ (R03192, EC 1.3.1.98). Catalysed by UDP-N-acetylmuramate dehydrogenase: murB.

## Tryptophan biosynthesis, chorismate => tryptophan (module M00023, complete in this genome)
(1) Chorismate <=> Anthranilate. Chorismate + Ammonia <=> Anthranilate + Pyruvate + H2O (R00985, EC 4.1.3.27). Catalysed by anthranilate synthase component I: C9E88_005465; anthranilate synthase component II: C9E88_009050. Alternatively: Chorismate + L-Glutamine <=> Anthranilate + Pyruvate + L-Glutamate (R00986, EC 4.1.3.27). Catalysed by anthranilate synthase component I: C9E88_005465; anthranilate synthase component II: C9E88_009050.
(2) Anthranilate <=> N-(5-Phospho-D-ribosyl)anthranilate. N-(5-Phospho-D-ribosyl)anthranilate + Diphosphate <=> Anthranilate + 5-Phospho-alpha-D-ribose 1-diphosphate (R01073, EC 2.4.2.18). Catalysed by anthranilate phosphoribosyltransferase: trpD (C9E88_009045).
(3) N-(5-Phospho-D-ribosyl)anthranilate <=> 1-(2-Carboxyphenylamino)-1-deoxy-D-ribulose 5-phosphate (R03509, EC 5.3.1.24). Catalysed by phosphoribosylanthranilate isomerase: C9E88_001015, C9E88_015565.
(4) 1-(2-Carboxyphenylamino)-1-deoxy-D-ribulose 5-phosphate <=> Indoleglycerol phosphate. 1-(2-Carboxyphenylamino)-1-deoxy-D-ribulose 5-phosphate <=> Indoleglycerol phosphate + CO2 + H2O (R03508, EC 4.1.1.48). Catalysed by indole-3-glycerol phosphate synthase: trpC (C9E88_009040).
(5) Indoleglycerol phosphate <=> L-Tryptophan. L-Serine + Indoleglycerol phosphate <=> L-Tryptophan + D-Glyceraldehyde 3-phosphate + H2O (R02722, EC 4.2.1.20). Catalysed by tryptophan synthase alpha chain: C9E88_000970; tryptophan synthase beta chain: trpB (C9E88_001010), trpB (C9E88_011555).

## Glyoxylate cycle (module M00012, complete in this genome)
(1) Acetyl-CoA + Oxaloacetate <=> Citrate. Reaction R00351 (gltA, prpC), as in step 1 of module M00009.
(2) Citrate <=> cis-Aconitate. Reaction R01325 (C9E88_013100), as in step 2 of module M00009.
(3) cis-Aconitate <=> Isocitrate. Reaction R01900 (C9E88_013100), as in step 2 of module M00009.
(4) Isocitrate <=> Glyoxylate. Isocitrate <=> Succinate + Glyoxylate (R00479, EC 4.1.3.1). Catalysed by isocitrate/methylisocitrate lyase: C9E88_016395, C9E88_17430.
(5) Acetyl-CoA + Glyoxylate <=> (S)-Malate. (S)-Malate + CoA <=> Acetyl-CoA + H2O + Glyoxylate (R00472, EC 2.3.3.9). Catalysed by malate synthase: C9E88_013595.
(6) (S)-Malate <=> Oxaloacetate. Reaction R00342 (C9E88_001665), as in step 10 of module M00009.

## Threonine biosynthesis, aspartate => homoserine => threonine (module M00018, complete in this genome)
(1) L-Aspartate <=> 4-Phospho-L-aspartate. Reaction R00480 (C9E88_014205), as in step 1 of module M00016.
(2) 4-Phospho-L-aspartate <=> L-Aspartate 4-semialdehyde. Reaction R02291 (asd), as in step 2 of module M00016.
(3) L-Aspartate 4-semialdehyde <=> L-Homoserine. L-Homoserine + NAD+ <=> L-Aspartate 4-semialdehyde + NADH + H+ (R01773, EC 1.1.1.3). Catalysed by homoserine dehydrogenase: C9E88_002920. Alternatively: L-Homoserine + NADP+ <=> L-Aspartate 4-semialdehyde + NADPH + H+ (R01775, EC 1.1.1.3). Catalysed by homoserine dehydrogenase: C9E88_002920.
(4) L-Homoserine <=> O-Phospho-L-homoserine. ATP + L-Homoserine <=> ADP + O-Phospho-L-homoserine (R01771, EC 2.7.1.39). Catalysed by phosphoserine / homoserine phosphotransferase: thrH (C9E88_016110), thrH (C9E88_16875); homoserine kinase type II: C9E88_005235.
(5) O-Phospho-L-homoserine <=> L-Threonine. O-Phospho-L-homoserine + H2O <=> L-Threonine + Orthophosphate (R01466, EC 4.2.3.1). Catalysed by threonine synthase: C9E88_002925.

## Pyrimidine deoxyribonucleotide biosynthesis, UDP => dTTP (module M00938, complete in this genome)
(1) UDP <=> dUDP. Reaction R02018 (C9E88_000310, C9E88_000315), as in step 7 of module M00053.
(2) dUDP <=> dUTP. Reaction R02331 (C9E88_006825), as in step 8 of module M00053.
(3) dUTP <=> dUMP. dUTP + H2O <=> dUMP + Diphosphate (R02100, EC 3.6.1.23). Catalysed by dUTP diphosphatase: C9E88_000210.
(4) dUMP <=> dTMP. dUMP + 5,10-Methylenetetrahydrofolate <=> Dihydrofolate + dTMP (R02101, EC 2.1.1.45). Catalysed by thymidylate synthase: thyA (C9E88_006425).
(5) dTMP <=> dTDP. ATP + dTMP <=> ADP + dTDP (R02094, EC 2.7.4.9). Catalysed by dTMP kinase: C9E88_014930.
(6) dTDP <=> dTTP. ATP + dTDP <=> ADP + dTTP (R02093, EC 2.7.4.6). Catalysed by nucleoside-diphosphate kinase: C9E88_006825.

## Ornithine biosynthesis, glutamate => ornithine (module M00028, complete in this genome)
(1) L-Glutamate <=> N-Acetyl-L-glutamate. Acetyl-CoA + L-Glutamate <=> CoA + N-Acetyl-L-glutamate (R00259, EC 2.3.1.1). Catalysed by glutamate N-acetyltransferase / amino-acid N-acetyltransferase: argJ (C9E88_000925); amino-acid N-acetyltransferase: C9E88_004530.
(2) N-Acetyl-L-glutamate <=> N-Acetyl-L-glutamate 5-phosphate. ATP + N-Acetyl-L-glutamate <=> ADP + N-Acetyl-L-glutamate 5-phosphate (R02649, EC 2.7.2.8). Catalysed by acetylglutamate kinase: argB (C9E88_000200).
(3) N-Acetyl-L-glutamate 5-phosphate <=> N-Acetyl-L-glutamate 5-semialdehyde. N-Acetyl-L-glutamate 5-semialdehyde + Orthophosphate + NADP+ <=> N-Acetyl-L-glutamate 5-phosphate + NADPH + H+ (R03443, EC 1.2.1.38). Catalysed by N-acetyl-gamma-glutamyl-phosphate reductase: C9E88_011035.
(4) N-Acetyl-L-glutamate 5-semialdehyde <=> N-Acetylornithine. N-Acetylornithine + 2-Oxoglutarate <=> N-Acetyl-L-glutamate 5-semialdehyde + L-Glutamate (R02283, EC 2.6.1.11). Catalysed by acetylornithine/N-succinyldiaminopimelate aminotransferase: C9E88_009530.
(5) N-Acetylornithine <=> L-Ornithine. N-Acetylornithine + L-Glutamate <=> L-Ornithine + N-Acetyl-L-glutamate (R02282, EC 2.3.1.35). Catalysed by glutamate N-acetyltransferase / amino-acid N-acetyltransferase: argJ.

## Guanine ribonucleotide biosynthesis, IMP => GDP,GTP (module M00050, complete in this genome)
(1) IMP <=> Xanthosine 5'-phosphate. IMP + NAD+ + H2O <=> Xanthosine 5'-phosphate + NADH + H+ (R01130, EC 1.1.1.205). Catalysed by IMP dehydrogenase: guaB (C9E88_004950).
(2) Xanthosine 5'-phosphate <=> GMP. ATP + Xanthosine 5'-phosphate + Ammonia <=> AMP + Diphosphate + GMP (R01230, EC 6.3.5.2). Catalysed by GMP synthase (glutamine-hydrolysing): guaA (C9E88_003490), C9E88_010300. Alternatively: ATP + Xanthosine 5'-phosphate + L-Glutamine + H2O <=> AMP + Diphosphate + GMP + L-Glutamate (R01231, EC 6.3.5.2). Catalysed by GMP synthase (glutamine-hydrolysing): guaA, C9E88_010300.
(3) GMP <=> GDP. ATP + GMP <=> ADP + GDP (R00332, EC 2.7.4.8). Catalysed by guanylate kinase: C9E88_002420.
(4) GDP <=> GTP. ATP + GDP <=> ADP + GTP (R00330, EC 2.7.4.6). Catalysed by nucleoside-diphosphate kinase: C9E88_006825.

## Pyrimidine ribonucleotide biosynthesis, UMP => UDP/UTP,CDP/CTP (module M00052, complete in this genome)
(1) UMP <=> UDP. ATP + UMP <=> ADP + UDP (R00158, EC 2.7.4.22). Catalysed by uridylate kinase: pyrH (C9E88_010555).
(2) UDP <=> UTP. ATP + UDP <=> ADP + UTP (R00156, EC 2.7.4.6). Catalysed by nucleoside-diphosphate kinase: C9E88_006825.
(3) UTP <=> CTP. ATP + UTP + Ammonia <=> ADP + Orthophosphate + CTP (R00571, EC 6.3.4.2). Catalysed by CTP synthase: C9E88_011420. Alternatively: ATP + UTP + L-Glutamine + H2O <=> ADP + Orthophosphate + CTP + L-Glutamate (R00573, EC 6.3.4.2). Catalysed by CTP synthase: C9E88_011420.
(4) CTP <=> CDP. ATP + CDP <=> ADP + CTP (R00570, EC 2.7.4.6). Catalysed by nucleoside-diphosphate kinase: C9E88_006825.

## Pentose phosphate pathway, non-oxidative phase, fructose-6P => ribose-5P (module M00007, complete in this genome)
(1) D-Fructose 6-phosphate + D-Glyceraldehyde 3-phosphate <=> D-Erythrose 4-phosphate + D-Xylulose 5-phosphate (R01067, EC 2.2.1.1). Catalysed by transketolase: tkt (C9E88_010270).
(2) D-Erythrose 4-phosphate + D-Fructose 6-phosphate <=> Sedoheptulose 7-phosphate + D-Glyceraldehyde 3-phosphate. Sedoheptulose 7-phosphate + D-Glyceraldehyde 3-phosphate <=> D-Erythrose 4-phosphate + D-Fructose 6-phosphate (R08575, EC 2.2.1.2). Catalysed by transaldolase: tal (C9E88_013490).
(3) Sedoheptulose 7-phosphate + D-Glyceraldehyde 3-phosphate <=> D-Ribose 5-phosphate + D-Xylulose 5-phosphate (R01641, EC 2.2.1.1). Catalysed by transketolase: tkt.
(4) D-Xylulose 5-phosphate <=> D-Ribulose 5-phosphate. D-Ribulose 5-phosphate <=> D-Xylulose 5-phosphate (R01529, EC 5.1.3.1). Catalysed by ribulose-phosphate 3-epimerase: C9E88_007290.
(5) D-Ribulose 5-phosphate <=> D-Ribose 5-phosphate. D-Ribose 5-phosphate <=> D-Ribulose 5-phosphate (R01056, EC 5.3.1.6). Catalysed by ribose 5-phosphate isomerase A: rpiA (C9E88_011000).

## Coenzyme A biosynthesis, pantothenate => CoA (module M00120, complete in this genome)
(1) Pantothenate <=> D-4'-Phosphopantothenate. ATP + Pantothenate <=> ADP + D-4'-Phosphopantothenate (R03018, EC 2.7.1.33). Catalysed by type III pantothenate kinase: C9E88_007380.
(2) D-4'-Phosphopantothenate <=> (R)-4'-Phosphopantothenoyl-L-cysteine. CTP + D-4'-Phosphopantothenate + L-Cysteine <=> CMP + Diphosphate + (R)-4'-Phosphopantothenoyl-L-cysteine (R04231, EC 6.3.2.5). Catalysed by phosphopantothenoylcysteine decarboxylase / phosphopantothenate---cysteine ligase: coaBC (C9E88_001510).
(3) (R)-4'-Phosphopantothenoyl-L-cysteine <=> Pantetheine 4'-phosphate. (R)-4'-Phosphopantothenoyl-L-cysteine <=> Pantetheine 4'-phosphate + CO2 (R03269, EC 4.1.1.36). Catalysed by phosphopantothenoylcysteine decarboxylase / phosphopantothenate---cysteine ligase: coaBC.
(4) Pantetheine 4'-phosphate <=> Dephospho-CoA. ATP + Pantetheine 4'-phosphate <=> Diphosphate + Dephospho-CoA (R03035, EC 2.7.7.3). Catalysed by pantetheine-phosphate adenylyltransferase: coaD (C9E88_015680), coaD (C9E88_17305).
(5) Dephospho-CoA <=> CoA. ATP + Dephospho-CoA <=> ADP + CoA (R00130, EC 2.7.1.24). Catalysed by dephospho-CoA kinase: C9E88_002785.

## Biotin biosynthesis, pimeloyl-ACP/CoA => biotin (module M00123, complete in this genome)
(1) Pimeloyl-[acyl-carrier protein] <=> 8-Amino-7-oxononanoate. Pimeloyl-[acyl-carrier protein] + L-Alanine <=> 8-Amino-7-oxononanoate + Acyl-carrier protein + CO2 (R10124, EC 2.3.1.47). Catalysed by 8-amino-7-oxononanoate synthase: C9E88_007460.
(2) New starting compound: Pimeloyl-CoA <=> 8-Amino-7-oxononanoate. Pimeloyl-CoA + L-Alanine <=> 8-Amino-7-oxononanoate + CoA + CO2 (R03210, EC 2.3.1.47). Catalysed by 8-amino-7-oxononanoate synthase: C9E88_007460.
(3) 8-Amino-7-oxononanoate <=> 7,8-Diaminononanoate. S-Adenosyl-L-methionine + 8-Amino-7-oxononanoate <=> S-Adenosyl-4-methylthio-2-oxobutanoate + 7,8-Diaminononanoate (R03231, EC 2.6.1.62). Catalysed by adenosylmethionine---8-amino-7-oxononanoate aminotransferase: bioA (C9E88_007455).
(4) 7,8-Diaminononanoate <=> Dethiobiotin. ATP + 7,8-Diaminononanoate + CO2 <=> ADP + Orthophosphate + Dethiobiotin (R03182, EC 6.3.3.3). Catalysed by dethiobiotin synthetase: bioD (C9E88_007470).
(5) Dethiobiotin <=> Biotin. Dethiobiotin + Sulfur donor + 2 S-Adenosyl-L-methionine + 2 e- + 2 H+ <=> Biotin + 2 L-Methionine + 2 5'-Deoxyadenosine (R01078, EC 2.8.1.6). Catalysed by biotin synthase: bioB (C9E88_013920).

## Adenine ribonucleotide biosynthesis, IMP => ADP,ATP (module M00049, complete in this genome)
(1) IMP <=> N6-(1,2-Dicarboxyethyl)-AMP. GTP + IMP + L-Aspartate <=> GDP + Orthophosphate + N6-(1,2-Dicarboxyethyl)-AMP (R01135, EC 6.3.4.4). Catalysed by adenylosuccinate synthase: C9E88_014165.
(2) N6-(1,2-Dicarboxyethyl)-AMP <=> AMP. N6-(1,2-Dicarboxyethyl)-AMP <=> Fumarate + AMP (R01083, EC 4.3.2.2). Catalysed by adenylosuccinate lyase: purB.
(3) AMP <=> ADP. ATP + AMP <=> 2 ADP (R00127, EC 2.7.4.3). Catalysed by adenylate kinase: C9E88_008545.
(4) ADP <=> ATP. ATP + NDP <=> ADP + Nucleoside triphosphate (R00331, EC 2.7.4.6). Catalysed by nucleoside-diphosphate kinase: C9E88_006825.
